# Degradation of aromatic compounds - Chryseobacterium nepalense
KEGG pathway cnp01220
Organism: Chryseobacterium nepalense (Prokaryotes > Bacteria > Bacteroidota > Chryseobacterium)
Derived from the reference map by orthology, which does not show that the pathway is active here.
Class: Pathway map

[Reactions]
* 2-Hydroxy-6-ketononatrienedioate => 2-Hydroxy-2,4-pentadienoate. 2-Hydroxy-6-ketononatrienedioate + H2O <=> 2-Hydroxy-2,4-pentadienoate + Fumarate (R06789, EC 3.7.1.14). Catalysed by 2-hydroxy-6-oxonona-2,4-dienedioate hydrolase: M0D58_11695.
* Succinate + 2-Hydroxy-2,4-pentadienoate => 2-Hydroxy-6-oxonona-2,4-diene-1,9-dioate. 2-Hydroxy-2,4-pentadienoate + Succinate <=> 2-Hydroxy-6-oxonona-2,4-diene-1,9-dioate + H2O (R02603, EC 3.7.1.14). Catalysed by 2-hydroxy-6-oxonona-2,4-dienedioate hydrolase: M0D58_11695.
* epsilon-Caprolactone => 6-Hydroxyhexanoic acid. epsilon-Caprolactone + H2O <=> 6-Hydroxyhexanoic acid (R03751, EC 3.1.1.17). Catalysed by gluconolactonase: M0D58_17475.
* 1-Hydroxymethylnaphthalene => 1-Naphthaldehyde. 1-Hydroxymethylnaphthalene + NAD+ <=> 1-Naphthaldehyde + NADH + H+ (R06917, EC 1.1.1.1). Catalysed by alcohol dehydrogenase, propanol-preferring: adhP (M0D58_16135).
* (2-Naphthyl)methanol => 2-Naphthaldehyde. (2-Naphthyl)methanol + NAD+ <=> 2-Naphthaldehyde + NADH + H+ (R06927, EC 1.1.1.1). Catalysed by alcohol dehydrogenase, propanol-preferring: adhP.
